R_gnavus (DriesClose/Validation-PaRMMoSaHN): D-arabinose degradation II
Organism: an organism or community that the file does not name
4 reactions and 3 genes.

reaction | equation | compartment | EC | gene rule | PMID
D-arabinose aldose-ketose-isomerase | D-Arabinose <=> D-Ribulose | cytosol | 5.3.1.3 | BPNJPA_12230 | -
ATP:D-ribulose 5-phosphotransferase | ATP + D-Ribulose => H+ + ADP + D-Ribulose5-phosphate | cytosol | 2.7.1.16 | BPNJPA_03965 or BPNJPA_12315 | -
L-fucose aldose-ketose-isomerase | L-Fucose <=> L-Fuculose | cytosol | 5.3.1.25 | BPNJPA_12230 | -
D-arabinose aldose-ketose-isomerase | D-Arabinose <=> alpha-D-Ribulose | cytosol | 5.3.1.3 | BPNJPA_12230 | -